ROS detoxification in Homo sapiens
Subsystem of blankName (saracardoso/Metabolic_Models), a genome-scale metabolic model of Homo sapiens. It holds 10 reactions and 4 genes.

1. MAR03960, EC 1.15.1.1
   2 H+ + 2 O2- => H2O2 + O2  (cytosol)
   Genes: SOD3 or SOD2 or SOD1
   Evidence: PMID 17603022, 6240978, 7876265 Closed in the default model.

2. MAR03980, EC 1.11.1.6
   2 H2O2 => 2 H2O + O2  (cytosol)
   Genes: CAT
   Evidence: PMID 12054464, 1657986

3. MAR03982, EC 1.11.1.6
   2 H2O2 => 2 H2O + O2  (mitochondria)
   Genes: CAT
   Evidence: PMID 12054464, 1657986

4. MAR04767, EC 2.4.1.95
   bilirubin + bilirubin-bisglucuronoside => 2 bilirubin-monoglucuronoside  (endoplasmic reticulum)

5. MAR06608
   hydroxide => hydroxyl radical  (cytosol) Closed in the default model.

6. MAR08409, EC 1.15.1.1
   2 H+ + 2 O2- => H2O2 + O2  (extracellular)
   Genes: SOD3 Closed in the default model.

7. MAR08410, EC 1.15.1.1
   2 H+ + 2 O2- => H2O2 + O2  (mitochondria)
   Genes: SOD2

8. MAR08413, EC 1.15.1.1
   2 H+ + 2 O2- => H2O2 + O2  (nucleus)
   Genes: SOD1

9. MAR08415, EC 1.15.1.1
   2 H+ + 2 O2- => H2O2 + O2  (peroxisome)
   Genes: SOD1

10. Catalase (MAR12125)
   2 H2O2 => 2 H2O + O2  (endoplasmic reticulum)

Genes: SOD3, SOD2, SOD1, CAT